One subsystem of SRR9221974.asm1 (Gibbons-Lab/2021_microbiome_course_data), a genome-scale metabolic model of an organism or community that the file does not name: 11 reactions and 7 genes.
The model file names no subsystems; reactions are grouped by the subsystem or pathway that their identifiers have in BiGG, VMH, KEGG or MetaCyc, so a group may be only a fragment of its pathway.

reaction | equation | compartment | EC | gene rule | PMID
Tetrahydrodipicolinate acetyltransferase | Acetyl-CoA + H2O + 2,3,4,5-Tetrahydrodipicolinate <=> N Acetyl L 2 amino 6 oxopimelate + CoA | cytosol | 2.3.1.-, 2.3.1.89 | k79_77_100 | -
Acetyl L L diaminopimelate aminotransferase | N Acetyl L 2 amino 6 oxopimelate + L-Glutamate => N6 Acetyl LL 2 6 diaminopimelate + 2-Oxoglutarate | cytosol | - | k79_81_50 | -
N6 acetyl LL 2 6 diaminoheptanedioate amidohydrolase | N6 Acetyl LL 2 6 diaminopimelate + H2O <=> LL-2,6-Diaminoheptanedioate + Acetate | cytosol | - | k79_45_62 | -
3 hydroxyisobutyrate dehydrogenase | 3-Hydroxy-2-methylpropanoate + NAD+ => 2-Methyl-3-oxopropanoate + H+ + NADH | cytosol | - | k79_123_69 | -
Imidazole glycerol 3 phosphate synthase | L-Glutamine + 5-[(5-phospho-1-deoxyribulos-1-ylamino)methylideneamino]-1-(5-phosphoribosyl)imidazole-4-carboxamide => 5-Amino-1-(5-Phospho-D-ribosyl)imidazole-4-carboxamide + D-erythro-1-(Imidazol-4-yl)glycerol 3-phosphate + L-Glutamate + H+ | cytosol | 2.4.2.-, 4.1.3.- | - | -
Imidazolonepropionase | 4-Imidazolone-5-propanoate + H2O => N-Formimidoyl-L-glutamate | cytosol | 3.5.2.7 | k79_129_27 | -
Sulfinoalanine decarboxylase | L-Cysteate + H+ => CO2 + Taurine | cytosol | 4.1.1.15, 4.1.1.29 | - | -
L methionine R oxide reductase  trdrd | L methionine R oxide + Reduced thioredoxin => H2O + L-Methionine + Oxidized thioredoxin | cytosol | - | k79_119_77 | -
L methionine R oxide  H2O2 | Hydrogen peroxide + L-Methionine => H2O + L methionine R oxide | cytosol | - | k79_119_77 | -
L methionine S oxide reductase  H2O2 | Hydrogen peroxide + L-Methionine => H2O + L Methionine S oxide | cytosol | - | k79_99_65 | -
L methionine S oxide reductase  trdrd | L Methionine S oxide + Reduced thioredoxin => H2O + L-Methionine + Oxidized thioredoxin | cytosol | 1.8.4.13, 1.8.4.14 | k79_119_77 or k79_99_65 | -

Subsystem: Amino acids and related molecules